Nitrogen Metabolism in an organism or community that the file does not name
Subsystem of target_model_Cluster01_t1pks_nrps (kaist-sbml/gem), a genome-scale metabolic model of an organism or community that the file does not name. It holds 5 reactions and 10 genes.

reaction | equation | compartment | EC | gene rule | PMID
ALLTN: allantoinase | H2O + Allantoin => Allantoate + H+ | cytoplasm | 3.5.2.5 | XNR_RS26595 or XNR_RS02780 or XNR_RS02405 | -
ALLTAH: allantoicase | Allantoate + H2O => (-)-Ureidoglycolate + Urea | cytoplasm | - | XNR_RS21300 | -
NODOx: nitric oxide dioxygenase | 2 Nitric oxide + 2 O2 + NADH => 2 Nitrate + H+ + NAD+ | cytoplasm | 1.14.12.17 | XNR_RS07725 | -
NO3R2: Nitrate reductase (menaquinol-9) | Nitrate [cytoplasm] + 2 H+ [cytoplasm] + Menaquinol 9 [cytoplasm] => Menaquinone 9 [cytoplasm] + 2 H+ [extracellular] + Nitrite [cytoplasm] + H2O [cytoplasm] | several | - | (XNR_RS02030 and XNR_RS02035 and XNR_RS02040 and XNR_RS02045) or (XNR_RS02030 and XNR_RS02035 and XNR_RS02040 and XNR_RS02045) or (XNR_RS02045 and XNR_RS02040 and XNR_RS02035 and XNR_RS02030) or SCO2473 | -
NODOy: nitric oxide dioxygenase | 2 Nitric oxide + 2 O2 + NADPH => 2 Nitrate + NADP+ + H+ | cytoplasm | 1.14.12.17 | XNR_RS07725 | -